657316.3 (emmamglass/Bacterial_Pathogens_GENRE_Database): Glyoxylate and dicarboxylate metabolism
Organism: Megamonas hypermegale ART12/1
7 reactions and 20 genes.
The model file names no subsystems; reactions are grouped by the subsystem or pathway that their identifiers have in BiGG, VMH, KEGG or MetaCyc, so a group may be only a fragment of its pathway.
Gene identifiers with a prefix, such as mhg:MHY_03160, appear to be sequence matches in KEGG and can belong to other species.

1. Phosphoglycolate Phosphatase, Glyoxysomal, EC 3.1.3.18
   2-Phosphoglycolate + H2O -> Glycolate + Phosphate  (cytosol)
   Genes: mhg:MHY_03160 or mhg:MHY_01480 or mfun:GXM21_10860 or mhg:MHY_08350 or mfun:GXM21_12400

2. (S)-2-Hydroxy-Acid Oxidase, EC 1.1.3.15
   O2 + Glycolate -> Glyoxalate + H2O2  (cytosol)
   Genes: dai:Desaci_0970 or bts:Btus_1991 or mfun:GXM21_04085 or mhg:MHY_15050

3. 2-Keto-4-Hydroxyglutaric Aldolase, EC 4.1.3.16, 4.1.3.42
   4-Hydroxy-2-oxoglutarate <-> Pyruvate + Glyoxalate  (cytosol)
   Genes: mhg:MHY_20800 or mfun:GXM21_01795

4. Glycolate dehydrogenase (NAD), EC 1.1.1.26, 1.1.1.29, 1.1.99.14
   NAD + Glycolate <-> NADH + Glyoxalate + H+  (cytosol)
   Genes: kro:BVG79_p1000110

5. 1,2-Ethanediol:Nad+ Oxidoreductase, EC 1.1.1.77
   1,2-Ethanediol + NAD <-> Glycolaldehyde + NADH + H+  (cytosol)
   Genes: mhg:MHY_22270

6. Aminomethyltransferase, EC 1.4.4.2, 1.8.1.4, 2.1.2.10
   NAD + Glycine + Tetrahydrofolate <-> 5-10-Methylenetetrahydrofolate + NADH + CO2 + NH3  (cytosol)
   Genes: mhg:MHY_28880 or mhg:MHY_28900 or fper:ACH24_00555 or mhg:MHY_28860 or mhg:MHY_28890 or mfun:GXM21_00815

7. (2S)-ethylmalonyl-CoA epimerase, EC 5.1.99.1
   Ethylmalonyl-CoA <-> (2R)-ethylmalonyl-CoA  (cytosol)
   Genes: mfun:GXM21_09815

Genes: mhg:MHY_03160, mhg:MHY_01480, mfun:GXM21_10860, mhg:MHY_08350, mfun:GXM21_12400, mhg:MHY_22270, mhg:MHY_28880, mhg:MHY_28900, fper:ACH24_00555, mhg:MHY_28860, mhg:MHY_28890, mfun:GXM21_00815, dai:Desaci_0970, bts:Btus_1991, mfun:GXM21_04085, mhg:MHY_15050, mhg:MHY_20800, mfun:GXM21_01795, mfun:GXM21_09815, kro:BVG79_p1000110